# Cardiolipin Biosynthesis CL(8:0/11:0/15:0/18:0) (SMP0304589)

Organism: Mus musculus
Category: Metabolite Pathway / Metabolic

## Description
Cardiolipin (CL) is an important component of the inner mitochondrial membrane where it constitutes about 20% of the total lipid composition. It is essential for the optimal function of numerous enzymes that are involved in mitochondrial energy metabolism (Wikipedia). Cardiolipin biosynthesis occurs mainly in the mitochondria, but there also exists an alternative synthesis route for CDP-diacylglycerol that takes place in the endoplasmic reticulum. This second route may supplement this pathway. All membrane-localized enzymes are coloured dark green in the image. First, dihydroxyacetone phosphate (or glycerone phosphate) from glycolysis is used by the cytosolic enzyme glycerol-3-phosphate dehydrogenase [NAD(+)] to synthesize sn-glycerol 3-phosphate. Second, the mitochondrial outer membrane enzyme glycerol-3-phosphate acyltransferase esterifies an acyl-group to the sn-1 position of sn-glycerol 3-phosphate to form 1-acyl-sn-glycerol 3-phosphate (lysophosphatidic acid or LPA). Third, the enzyme 1-acyl-sn-glycerol-3-phosphate acyltransferase converts LPA into phosphatidic acid (PA or 1,2-diacyl-sn-glycerol 3-phosphate) by esterifying an acyl-group to the sn-2 position of the glycerol backbone. PA is then transferred to the inner mitochondrial membrane to continue cardiolipin synthesis. Fourth, magnesium-dependent phosphatidate cytidylyltransferase catalyzes the conversion of PA into CDP-diacylglycerol. Fifth, CDP-diacylglycerol--glycerol-3-phosphate 3-phosphatidyltransferase synthesizes phosphatidylglycerophosphate (PGP). Sixth, phosphatidylglycerophosphatase and protein-tyrosine phosphatase dephosphorylates PGP to form phosphatidylglycerol (PG). Last, cardiolipin synthase catalyzes the synthesis of cardiolipin by transferring a phosphatidyl group from a second CDP-diacylglycerol to PG. It requires a divalent metal cation cofactor.

## Reactions among these elements
1. Dihydroxyacetone phosphate + NADH => Glycerol 3-phosphate + NAD; catalyst: Glycerol-3-phosphate dehydrogenase [NAD(+)], cytoplasmic (Gpd1)
2. Octanoyl-CoA + Glycerol 3-phosphate => Coenzyme A + LysoPA(8:0/0:0); catalyst: Glycerol-3-phosphate acyltransferase (Gpam)

## Proteins
Glycerol-3-phosphate dehydrogenase [NAD(+)], cytoplasmic (Gpd1, P13707); Glycerol-3-phosphate dehydrogenase [NAD(+)], cytoplasmic (Gpd1, Q5DTS5); 1-Acyl-sn-glycerol-3-phosphate acyltransferase epsilon (Agpat5, Q9D1E8); 1-acyl-sn-glycerol-3-phosphate acyltransferase epsilon (Agpat5, Q8CGN6); Phosphatidate cytidylyltransferase 2 (Cds2, Q99L43); Phosphatidate cytidylyltransferase 2 (Cds2, Q6NSU1); CDP-diacylglycerol--glycerol-3-phosphate 3-phosphatidyltransferase, mitochondrial (Pgs1, Q8BHF7); CDP-diacylglycerol--glycerol-3-phosphate 3-phosphatidyltransferase, mitochondrial (Pgs1, Q8R4R7); Phosphatidylglycerophosphatase and protein-tyrosine phosphatase 1 (Ptpmt1, Q66GT5); Phosphatidylglycerophosphatase and protein-tyrosine phosphatase 1 (Ptpmt1, Q9D622); Glycerol-3-phosphate acyltransferase; Cardiolipin synthase

## Genes in the diagram
Gpam, Crls1

## Metabolites
CDP-DG(15:0/18:0); Coenzyme A; Cytidine monophosphate; Cytidine triphosphate; Dihydroxyacetone phosphate; Glycerol 3-phosphate; Hydrogen Ion; LysoPA(8:0/0:0); NAD; NADH; Octanoyl-CoA; PG(16:0/16:0); Phosphate; Pyrophosphate; Undecanoyl-CoA; Water

## References
PMID 3027100, PMID 3755721, PMID 3015943, PMID 1721057, PMID 16682971, PMID 16141072